SRR9206447.asm1 (Gibbons-Lab/2021_microbiome_course_data): Glycolysis / Gluconeogenesis
Organism: an organism or community that the file does not name
29 reactions and 47 genes.
The model file names no subsystems; reactions are grouped by the subsystem or pathway that their identifiers have in BiGG, VMH, KEGG or MetaCyc, so a group may be only a fragment of its pathway.

1. Alcohol dehydrogenase (ethanol, NADP), EC 1.1.1.1, 1.1.1.184, 1.1.1.2, 1.1.1.21, 1.1.1.71
   Ethanol + NADP+ ⇌ Acetaldehyde + H+ + NADPH  (cytosol)
   Genes: k141_28_128 or k141_81_4

2. Enolase, EC 4.2.1.11
   D-Glycerate 2-phosphate ⇌ H2O + Phosphoenolpyruvate  (cytosol)
   Genes: k141_81_188

3. Pyruvate kinase, EC 2.7.1.40
   ADP + H+ + Phosphoenolpyruvate → ATP + Pyruvate  (cytosol)
   Genes: k141_109_61 or k141_94_83

4. L-lactate dehydrogenase, EC 1.1.1.27
   L-Lactate + NAD+ ⇌ H+ + NADH + Pyruvate  (cytosol)
   Genes: k141_17_78

5. Pyruvate dehydrogenase, EC 1.2.1.51, 1.2.4.1, 1.8.1.4, 2.3.1.12
   CoA + NAD+ + Pyruvate → Acetyl-CoA + CO2 + NADH  (cytosol)
   Genes: k141_20_29 or k141_68_71 or (k141_20_29 and k141_68_71) or (k141_20_30 and k141_68_71) or (k141_108_31 and k141_20_29 and k141_20_30) or (k141_20_27 and k141_20_29 and k141_20_30) or (k141_20_29 and k141_20_30 and k141_68_71)

6. Pyruvate-ferredoxin oxidoreductase, EC 1.2.7.1, 1.2.7.11
   CoA + 2 Oxidized ferredoxin + Pyruvate → Acetyl-CoA + CO2 + 2 Reduced ferredoxin + H+  (cytosol)
   Genes: k141_106_9 or (k141_106_9 and k141_20_46 and k141_20_47 and k141_20_49)

7. Glucose-1-phosphatase, EC 3.1.3.10
   D-Glucose 1-phosphate + H2O → D-Glucose + Phosphate  (cytosol)
   Genes: k141_109_67

8. Aldose 1-epimerase (glucose)
   D-Glucose (glc__bD_c) ⇌ D-Glucose (glc__D_c)  (cytosol)
   Genes: k141_46_14 or k141_78_171

9. GalMr_2
   Alpha D-glucose ⇌ D-Glucose  (cytosol)
   Genes: k141_43_2

10. Hexokinase (D-glucose:ATP), EC 2.7.1.1, 2.7.1.2
   ATP + D-Glucose → ADP + D-Glucose 6-phosphate + H+  (cytosol)
   Genes: k141_123_269 or k141_13_17 or k141_29_7 or k141_78_100 or k141_85_3

11. Glucose-6-phosphate phosphatase, EC 3.1.3.58, 3.1.3.9
   D-Glucose 6-phosphate + H2O → D-Glucose + Phosphate  (cytosol)
   Genes: k141_123_269 or k141_87_19

12. Glucose-6-phosphate isomerase, EC 5.3.1.9
   D-Glucose 6-phosphate ⇌ D-Fructose 6-phosphate  (cytosol)
   Genes: k141_123_289

13. Fructose 6-phosphate aldolase, EC 4.1.2
   D-Fructose 6-phosphate ⇌ Dihydroxyacetone + Glyceraldehyde 3-phosphate  (cytosol)
   Genes: k141_92_3

14. Fructose-bisphosphate aldolase, EC 4.1.2.13
   D-Fructose 1,6-bisphosphate ⇌ Dihydroxyacetone phosphate + Glyceraldehyde 3-phosphate  (cytosol)
   Genes: k141_103_32 or k141_92_2

15. Triose-phosphate isomerase, EC 5.3.1.1
   Dihydroxyacetone phosphate ⇌ Glyceraldehyde 3-phosphate  (cytosol)
   Genes: k141_103_12 or k141_17_94

16. Glyceraldehyde-3-phosphate dehydrogenase, EC 1.2.1.12, 1.2.1.59
   Glyceraldehyde 3-phosphate + NAD+ + Phosphate ⇌ 3-Phospho-D-glyceroyl phosphate + H+ + NADH  (cytosol)
   Genes: k141_13_74

17. Phosphoglycerate kinase, EC 2.7.2.3
   3-Phospho-D-glycerate + ATP ⇌ 3-Phospho-D-glyceroyl phosphate + ADP  (cytosol)
   Genes: k141_103_12

18. Glucose 6 phosphate isomerase, EC 5.3.1.9
   Beta D glucose 6 phosphate ⇌ D-Fructose 6-phosphate  (cytosol)
   Genes: k141_123_289

19. Phosphofructokinase, EC 2.7.1.11
   ATP + D-Fructose 6-phosphate → ADP + D-Fructose 1,6-bisphosphate + H+  (cytosol)
   Genes: k141_109_63 or k141_123_229 or k141_20_25

20. Fructose-bisphosphatase, EC 3.1.3.11
   D-Fructose 1,6-bisphosphate + H2O → D-Fructose 6-phosphate + Phosphate  (cytosol)
   Genes: k141_109_67 or k141_17_285 or k141_94_42

21. Glucose-6-phosphateisomerase,glycosome
   Alpha-D-glucose 6 phosphate ⇌ D-Fructose 6-phosphate  (cytosol)
   Genes: k141_123_289

22. Glycine-cleavage complex, EC 1.8.1.4
   Dihydrolipolprotein H2S2X + NAD+ → H+ + Lipoylprotein S2X + NADH  (cytosol)
   Genes: k141_108_31 or k141_68_71 or (k141_16_4 and k141_17_201 and k141_68_71)

23. Glucose-1-phosphate adenylyltransferase, EC 2.7.7.27
   ATP + D-Glucose 1-phosphate + H+ → ADPglucose + Diphosphate  (cytosol)
   Genes: k141_11_23 or k141_123_181

24. Glucokinase/hexokinase (glc-A)
   ATP + Alpha D-glucose → ADP + Alpha-D-glucose 6 phosphate + H+  (cytosol)
   Genes: k141_13_17

25. Phosphoglucomutase, EC 5.4.2.2, 5.4.2.5
   D-Glucose 1-phosphate ⇌ Alpha-D-glucose 6 phosphate  (cytosol)
   Genes: k141_108_37

26. Phosphoenolpyruvate carboxykinase (GTP), EC 4.1.1.32
   GTP + Oxaloacetate → CO2 + GDP + Phosphoenolpyruvate  (cytosol)
   Genes: k141_94_31

27. Phosphoglycerate mutase, EC 5.4.2.1, 5.4.2.11, 5.4.2.12
   D-Glycerate 2-phosphate ⇌ 3-Phospho-D-glycerate  (cytosol)
   Genes: k141_73_23 or k141_83_9 or k141_92_1

28. 1,4-alpha-glucan branching enzyme (glycogen -> bglycogen), EC 2.4.1.18
   Glycogen C6H10O5 → Branching glycogen  (cytosol)
   Genes: k141_24_459

29. Glycogen debranching enzyme (bglycogen -> glycogen), EC 2.4.1.18
   Branching glycogen → Glycogen C6H10O5  (cytosol)